One subsystem of rsol (cdanielmachado/carveme), a genome-scale metabolic model of an organism or community that the file does not name: 202 reactions and 158 genes (part 2 of 2).
The model file names no subsystems; reactions are grouped by the subsystem or pathway that their identifiers have in BiGG, VMH, KEGG or MetaCyc, so a group may be only a fragment of its pathway.

109. Maltotriose transport via ABC system (periplasm), EC 3.6.3
   ATP [cytosol] + H2O [cytosol] + Maltotriose [periplasm] → ADP [cytosol] + H+ [cytosol] + Maltotriose [cytosol] + Phosphate [cytosol]
   Genes: WP_011002070.1

110. Maltotetraose transport via ABC system (periplasm), EC 3.6.3
   ATP [cytosol] + H2O [cytosol] + Maltotetraose [periplasm] → ADP [cytosol] + H+ [cytosol] + Maltotetraose [cytosol] + Phosphate [cytosol]
   Genes: WP_011002070.1

111. Methanol reversible transport via diffusion (periplasm)
   Methanol [periplasm] ⇌ Methanol [cytosol]
   Genes: none (spontaneous)

112. Manganese (Mn+2) transport in via proton symport (periplasm)
   H+ [periplasm] + Mn2+ [periplasm] → H+ [cytosol] + Mn2+ [cytosol]
   Genes: WP_011002819.1

113. Methanesulfonate transport via ABC system (periplasm)
   ATP [cytosol] + H2O [cytosol] + Methanesulfonate [periplasm] → ADP [cytosol] + H+ [cytosol] + Methanesulfonate [cytosol] + Phosphate [cytosol]
   Genes: WP_011001287.1 or WP_011001290.1 or (WP_011001287.1 and WP_011001290.1) or (WP_011004754.1 and WP_011004755.1) or (WP_011001287.1 and WP_011001289.1 and WP_011001290.1) or (WP_011001289.1 and WP_011001290.1 and WP_011004633.1)

114. Nickel transport out via antiport (periplasm)
   Nickel [cytosol] + H+ [periplasm] + Potassium [periplasm] → H+ [cytosol] + Potassium [cytosol] + Nickel [periplasm]
   Genes: WP_011001594.1 or (WP_011001594.1 and WP_011002970.1) or (WP_011003831.1 and WP_011003833.1 and WP_011004331.1) or (WP_011002970.1 and WP_011003831.1 and WP_011003833.1 and WP_011004331.1)

115. Nitrate transport via ABC system (periplasm), EC 3.6.3.26
   ATP [cytosol] + H2O [cytosol] + Nitrate [periplasm] → ADP [cytosol] + H+ [cytosol] + Nitrate [cytosol] + Phosphate [cytosol]
   Genes: WP_011000342.1 and WP_011000344.1

116. Nitrate transport in via proton symport (periplasm)
   H+ [periplasm] + Nitrate [periplasm] → H+ [cytosol] + Nitrate [cytosol]
   Genes: WP_011004264.1

117. Oxaloacetate transport via proton symport 2 H  periplasm
   2 H+ [periplasm] + Oxaloacetate [periplasm] → 2 H+ [cytosol] + Oxaloacetate [cytosol]
   Genes: WP_011000294.1 or WP_011002709.1

118. Ornithine transport via ABC system (periplasm), EC 3.6.3.21
   ATP [cytosol] + H2O [cytosol] + Ornithine [periplasm] → ADP [cytosol] + H+ [cytosol] + Ornithine [cytosol] + Phosphate [cytosol]
   Genes: WP_011003288.1

119. Orotate transport via proton symport (2 H) (periplasm)
   2 H+ [periplasm] + Orotate [periplasm] → 2 H+ [cytosol] + Orotate [cytosol]
   Genes: WP_011000294.1

120. Oxalate:Formate antiporter (periplasm)
   Formate [cytosol] + Oxalate [periplasm] ⇌ Oxalate [cytosol] + Formate [periplasm]
   Genes: WP_011004337.1

121. Phosphatidate transport via ABC system (n-C12:0, periplasm)
   ATP [cytosol] + H2O [cytosol] + 1,2-didodecanoyl-sn-glycerol 3-phosphate [cytosol] → ADP [cytosol] + H+ [cytosol] + Phosphate [cytosol] + 1,2-didodecanoyl-sn-glycerol 3-phosphate [periplasm]
   Genes: WP_011001747.1 or WP_011002128.1

122. Phosphatidate transport via ABC system (n-C14:0, periplasm)
   ATP [cytosol] + H2O [cytosol] + 1,2-ditetradecanoyl-sn-glycerol 3-phosphate [cytosol] → ADP [cytosol] + H+ [cytosol] + Phosphate [cytosol] + 1,2-ditetradecanoyl-sn-glycerol 3-phosphate [periplasm]
   Genes: WP_011001747.1 or WP_011002128.1

123. Phosphatidate transport via ABC system (n-C14:1, periplasm)
   ATP [cytosol] + H2O [cytosol] + 1,2-ditetradec-7-enoyl-sn-glycerol 3-phosphate [cytosol] → ADP [cytosol] + H+ [cytosol] + Phosphate [cytosol] + 1,2-ditetradec-7-enoyl-sn-glycerol 3-phosphate [periplasm]
   Genes: WP_011001747.1 or WP_011002128.1

124. Phosphatidate transport via ABC system (n-C16:0, periplasm)
   ATP [cytosol] + H2O [cytosol] + 1,2-dihexadecanoyl-sn-glycerol 3-phosphate [cytosol] → ADP [cytosol] + H+ [cytosol] + Phosphate [cytosol] + 1,2-dihexadecanoyl-sn-glycerol 3-phosphate [periplasm]
   Genes: WP_011001747.1 or WP_011002128.1

125. Phosphatidate transport via ABC system (n-C16:1, periplasm)
   ATP [cytosol] + H2O [cytosol] + 1,2-dihexadec-9-enoyl-sn-glycerol 3-phosphate [cytosol] → ADP [cytosol] + H+ [cytosol] + Phosphate [cytosol] + 1,2-dihexadec-9-enoyl-sn-glycerol 3-phosphate [periplasm]
   Genes: WP_011001747.1 or WP_011002128.1

126. Phosphatidate transport via ABC system (n-C18:0, periplasm)
   ATP [cytosol] + H2O [cytosol] + 1,2-dioctadecanoyl-sn-glycerol 3-phosphate [cytosol] → ADP [cytosol] + H+ [cytosol] + Phosphate [cytosol] + 1,2-dioctadecanoyl-sn-glycerol 3-phosphate [periplasm]
   Genes: WP_011001747.1 or WP_011002128.1

127. Phosphatidate transport via ABC system (n-C18:1, periplasm)
   ATP [cytosol] + H2O [cytosol] + 1,2-dioctadec-11-enoyl-sn-glycerol 3-phosphate [cytosol] → ADP [cytosol] + H+ [cytosol] + Phosphate [cytosol] + 1,2-dioctadec-11-enoyl-sn-glycerol 3-phosphate [periplasm]
   Genes: WP_011001747.1 or WP_011002128.1

128. Phenylacetic acid transport via sodium symport MSF
   Sodium [periplasm] + Phenylacetic acid [periplasm] ⇌ Sodium [cytosol] + Phenylacetic acid [cytosol]

129. Phosphatidylethanolamine transport via ABC system (n-C12:0, periplasm)
   ATP [cytosol] + H2O [cytosol] + Phosphatidylethanolamine (didodecanoyl, n-C12:0) [cytosol] → ADP [cytosol] + H+ [cytosol] + Phosphate [cytosol] + Phosphatidylethanolamine (didodecanoyl, n-C12:0) [periplasm]
   Genes: WP_011001747.1 or WP_011002128.1 or WP_011003606.1

130. Phosphatidylethanolamine transport via ABC system (n-C14:0, periplasm)
   ATP [cytosol] + H2O [cytosol] + Phosphatidylethanolamine (ditetradecanoyl, n-C14:0) [cytosol] → ADP [cytosol] + H+ [cytosol] + Phosphate [cytosol] + Phosphatidylethanolamine (ditetradecanoyl, n-C14:0) [periplasm]
   Genes: WP_011001747.1 or WP_011002128.1

131. Phosphatidylethanolamine transport via ABC system (n-C14:1, periplasm)
   ATP [cytosol] + H2O [cytosol] + Phosphatidylethanolamine (ditetradec-7-enoyl, n-C14:1) [cytosol] → ADP [cytosol] + H+ [cytosol] + Phosphate [cytosol] + Phosphatidylethanolamine (ditetradec-7-enoyl, n-C14:1) [periplasm]
   Genes: WP_011001747.1 or WP_011002128.1

132. Phosphatidylethanolamine transport via ABC system (n-C16:0, periplasm)
   ATP [cytosol] + H2O [cytosol] + Phosphatidylethanolamine (dihexadecanoyl, n-C16:0) [cytosol] → ADP [cytosol] + H+ [cytosol] + Phosphate [cytosol] + Phosphatidylethanolamine (dihexadecanoyl, n-C16:0) [periplasm]
   Genes: WP_011001747.1 or WP_011002128.1 or WP_011003606.1

133. Phosphatidylethanolamine transport via ABC system (n-C16:1, periplasm)
   ATP [cytosol] + H2O [cytosol] + Phosphatidylethanolamine (dihexadec-9enoyl, n-C16:1) [cytosol] → ADP [cytosol] + H+ [cytosol] + Phosphate [cytosol] + Phosphatidylethanolamine (dihexadec-9enoyl, n-C16:1) [periplasm]
   Genes: WP_011001747.1 or WP_011002128.1 or WP_011003606.1

134. Phosphatidylethanolamine transport via ABC system (n-C18:0, periplasm)
   ATP [cytosol] + H2O [cytosol] + Phosphatidylethanolamine (dioctadecanoyl, n-C18:0) [cytosol] → ADP [cytosol] + H+ [cytosol] + Phosphate [cytosol] + Phosphatidylethanolamine (dioctadecanoyl, n-C18:0) [periplasm]
   Genes: WP_011001747.1 or WP_011002128.1 or WP_011003606.1

135. Phosphatidylethanolamine transport via ABC system (n-C18:1, periplasm)
   ATP [cytosol] + H2O [cytosol] + Phosphatidylethanolamine (dioctadec-11-enoyl, n-C18:1) [cytosol] → ADP [cytosol] + H+ [cytosol] + Phosphate [cytosol] + Phosphatidylethanolamine (dioctadec-11-enoyl, n-C18:1) [periplasm]
   Genes: WP_011001747.1 or WP_011002128.1 or WP_011003606.1

136. Phosphatidylglycerol transport via ABC system (n-C12:0, periplasm)
   ATP [cytosol] + H2O [cytosol] + Phosphatidylglycerol (didodecanoyl, n-C12:0) [cytosol] → ADP [cytosol] + H+ [cytosol] + Phosphate [cytosol] + Phosphatidylglycerol (didodecanoyl, n-C12:0) [periplasm]
   Genes: WP_011001747.1 or WP_011002128.1

137. Phosphatidylglycerol transport via ABC system (n-C14:0, periplasm)
   ATP [cytosol] + H2O [cytosol] + Phosphatidylglycerol (ditetradecanoyl, n-C14:0) [cytosol] → ADP [cytosol] + H+ [cytosol] + Phosphate [cytosol] + Phosphatidylglycerol (ditetradecanoyl, n-C14:0) [periplasm]
   Genes: WP_011001747.1 or WP_011002128.1

138. Phosphatidylglycerol transport via ABC system (n-C14:1, periplasm)
   ATP [cytosol] + H2O [cytosol] + Phosphatidylglycerol (ditetradec-7-enoyl, n-C14:1) [cytosol] → ADP [cytosol] + H+ [cytosol] + Phosphate [cytosol] + Phosphatidylglycerol (ditetradec-7-enoyl, n-C14:1) [periplasm]
   Genes: WP_011001747.1 or WP_011002128.1

139. Phosphatidylglycerol transport via ABC system (n-C16:0, periplasm)
   ATP [cytosol] + H2O [cytosol] + Phosphatidylglycerol (dihexadecanoyl, n-C16:0) [cytosol] → ADP [cytosol] + H+ [cytosol] + Phosphate [cytosol] + Phosphatidylglycerol (dihexadecanoyl, n-C16:0) [periplasm]
   Genes: WP_011001747.1 or WP_011002128.1

140. Phosphatidylglycerol transport via ABC system (n-C16:1, periplasm)
   ATP [cytosol] + H2O [cytosol] + Phosphatidylglycerol (dihexadec-9-enoyl, n-C16:1) [cytosol] → ADP [cytosol] + H+ [cytosol] + Phosphate [cytosol] + Phosphatidylglycerol (dihexadec-9-enoyl, n-C16:1) [periplasm]
   Genes: WP_011001747.1 or WP_011002128.1

141. Phosphatidylglycerol transport via ABC system (n-C18:0, periplasm)
   ATP [cytosol] + H2O [cytosol] + Phosphatidylglycerol (dioctadecanoyl, n-C18:0) [cytosol] → ADP [cytosol] + H+ [cytosol] + Phosphate [cytosol] + Phosphatidylglycerol (dioctadecanoyl, n-C18:0) [periplasm]
   Genes: WP_011001747.1 or WP_011002128.1

142. Phosphatidylglycerol transport via ABC system (n-C18:1, periplasm)
   ATP [cytosol] + H2O [cytosol] + Phosphatidylglycerol (dioctadec-11-enoyl, n-C18:1) [cytosol] → ADP [cytosol] + H+ [cytosol] + Phosphate [cytosol] + Phosphatidylglycerol (dioctadec-11-enoyl, n-C18:1) [periplasm]
   Genes: WP_011001747.1 or WP_011002128.1

143. Phosphatidylglycerophosphate transport via ABC system (n-C12:0, periplasm)
   ATP [cytosol] + H2O [cytosol] + Phosphatidylglycerophosphate (didodecanoyl, n-C12:0) [cytosol] → ADP [cytosol] + H+ [cytosol] + Phosphate [cytosol] + Phosphatidylglycerophosphate (didodecanoyl, n-C12:0) [periplasm]
   Genes: WP_011001747.1 or WP_011002128.1 or WP_011003606.1

144. Phosphatidylglycerophosphate transport via ABC system (n-C14:0, periplasm)
   ATP [cytosol] + H2O [cytosol] + Phosphatidylglycerophosphate (ditetradecanoyl, n-C14:0) [cytosol] → ADP [cytosol] + H+ [cytosol] + Phosphate [cytosol] + Phosphatidylglycerophosphate (ditetradecanoyl, n-C14:0) [periplasm]
   Genes: WP_011001747.1 or WP_011002128.1

145. Phosphatidylglycerophosphate transport via ABC system (n-C14:1, periplasm)
   ATP [cytosol] + H2O [cytosol] + Phosphatidylglycerophosphate (ditetradec-7-enoyl, n-C14:1) [cytosol] → ADP [cytosol] + H+ [cytosol] + Phosphate [cytosol] + Phosphatidylglycerophosphate (ditetradec-7-enoyl, n-C14:1) [periplasm]
   Genes: WP_011001747.1 or WP_011002128.1

146. Phosphatidylglycerophosphate transport via ABC system (n-C16:0, periplasm)
   ATP [cytosol] + H2O [cytosol] + Phosphatidylglycerophosphate (dihexadecanoyl, n-C16:0) [cytosol] → ADP [cytosol] + H+ [cytosol] + Phosphate [cytosol] + Phosphatidylglycerophosphate (dihexadecanoyl, n-C16:0) [periplasm]
   Genes: WP_011001747.1 or WP_011002128.1 or WP_011003606.1

147. Phosphatidylglycerophosphate transport via ABC system (n-C16:1, periplasm)
   ATP [cytosol] + H2O [cytosol] + Phosphatidylglycerophosphate (dihexadec-9-enoyl, n-C16:1) [cytosol] → ADP [cytosol] + H+ [cytosol] + Phosphate [cytosol] + Phosphatidylglycerophosphate (dihexadec-9-enoyl, n-C16:1) [periplasm]
   Genes: WP_011001747.1 or WP_011002128.1 or WP_011003606.1

148. Phosphatidylglycerophosphate transport via ABC system (n-C18:0, periplasm)
   ATP [cytosol] + H2O [cytosol] + Phosphatidylglycerophosphate (dioctadecanoyl, n-C18:0) [cytosol] → ADP [cytosol] + H+ [cytosol] + Phosphate [cytosol] + Phosphatidylglycerophosphate (dioctadecanoyl, n-C18:0) [periplasm]
   Genes: WP_011001747.1 or WP_011002128.1 or WP_011003606.1

149. Phosphatidylglycerophosphate transport via ABC system (n-C18:1, periplasm)
   ATP [cytosol] + H2O [cytosol] + Phosphatidylglycerophosphate (dioctadec-11-enoyl, n-C18:1) [cytosol] → ADP [cytosol] + H+ [cytosol] + Phosphate [cytosol] + Phosphatidylglycerophosphate (dioctadec-11-enoyl, n-C18:1) [periplasm]
   Genes: WP_011001747.1 or WP_011002128.1 or WP_011003606.1

150. Protoheme transport via ABC system (periplasm), EC 3.6.3.41
   ATP [cytosol] + H2O [cytosol] + Protoheme [cytosol] → ADP [cytosol] + H+ [cytosol] + Phosphate [cytosol] + Protoheme [periplasm]
   Genes: WP_011002620.1 and WP_011002622.1 and WP_020832658.1

151. L-phenylalanine reversible transport via proton symport (periplasm)
   H+ [periplasm] + L-Phenylalanine [periplasm] ⇌ H+ [cytosol] + L-Phenylalanine [cytosol]
   Genes: WP_011002040.1

152. H+/Propionate symporter (periplasm)
   H+ [periplasm] + Propionate (n-C3:0) [periplasm] → H+ [cytosol] + Propionate (n-C3:0) [cytosol]
   Genes: WP_011001888.1

153. Na+/Propionate symporter (periplasm)
   Sodium [periplasm] + Propionate (n-C3:0) [periplasm] → Sodium [cytosol] + Propionate (n-C3:0) [cytosol]
   Genes: WP_011001888.1

154. L-proline transport via ABC system (periplasm)
   ATP [cytosol] + H2O [cytosol] + L-Proline [periplasm] → ADP [cytosol] + H+ [cytosol] + Phosphate [cytosol] + L-Proline [cytosol]
   Genes: WP_011000278.1 or WP_011002433.1 or WP_011003386.1 or (WP_011001975.1 and WP_011003227.1) or (WP_011002187.1 and WP_086004969.1) or (WP_011003385.1 and WP_011003386.1)

155. L-proline reversible transport via proton symport (periplasm)
   H+ [periplasm] + L-Proline [periplasm] ⇌ H+ [cytosol] + L-Proline [cytosol]
   Genes: WP_011000506.1 or WP_011002952.1 or WP_011002953.1 or WP_011003839.1

156. L-Prolinylglycine (Pro-Gly) transport via ABC system (periplasm)
   ATP [cytosol] + H2O [cytosol] + L-Prolinylglycine [periplasm] → ADP [cytosol] + H+ [cytosol] + Phosphate [cytosol] + L-Prolinylglycine [cytosol]
   Genes: (WP_011001124.1 and WP_011001821.1 and WP_011001823.1) or (WP_011001819.1 and WP_011001821.1 and WP_011002776.1) or (WP_011001821.1 and WP_011001823.1 and WP_011002775.1) or (WP_011001821.1 and WP_011002775.1 and WP_011002776.1) or (WP_011001819.1 and WP_011001821.1 and WP_011002772.1 and WP_011002776.1) or (WP_011001821.1 and WP_011002772.1 and WP_011002775.1 and WP_011002776.1) or (WP_011001821.1 and WP_011002774.1 and WP_011002775.1 and WP_011002776.1)

157. Putrescine transport via ABC system (periplasm), EC 3.6.3.31
   ATP [cytosol] + H2O [cytosol] + Putrescine [periplasm] → ADP [cytosol] + H+ [cytosol] + Phosphate [cytosol] + Putrescine [cytosol]
   Genes: WP_011001672.1 or WP_011001732.1 or WP_011001910.1 or WP_011002844.1 or WP_011003936.1 or (WP_011001729.1 and WP_011001732.1) or (WP_011001729.1 and WP_011001910.1) or (WP_011001731.1 and WP_011002844.1) or (WP_011003936.1 and WP_011004345.1) or (WP_011001670.1 and WP_011001671.1 and WP_011001672.1 and WP_028853175.1)

158. P XYLtpp
   P-methyltoluene [periplasm] ⇌ P-methyltoluene [cytosol]

159. Pyruvate transport via sodium symport
   Sodium [periplasm] + Pyruvate [periplasm] → Sodium [cytosol] + Pyruvate [cytosol]
   Genes: WP_011001888.1

160. D-ribose transport via ABC system (periplasm), EC 3.6.3.17
   ATP [cytosol] + H2O [cytosol] + D-Ribose [periplasm] → ADP [cytosol] + H+ [cytosol] + Phosphate [cytosol] + D-Ribose [cytosol]
   Genes: WP_011000927.1 or WP_011001677.1 or WP_011002102.1 or WP_080511054.1 or (WP_011001190.1 and WP_080511054.1) or (WP_011000967.1 and WP_011000968.1 and WP_011000969.1)

161. Salmochelin S4 transport via ABC system periplasm
   ATP [cytosol] + H2O [cytosol] + Salmochelin-S4 [cytosol] → ADP [cytosol] + H+ [cytosol] + Phosphate [cytosol] + Salmochelin-S4 [periplasm]

162. L-serine reversible transport via proton symport (periplasm)
   H+ [periplasm] + L-Serine [periplasm] ⇌ H+ [cytosol] + L-Serine [cytosol]

163. Shikimate transport in via proton symport (periplasm)
   H+ [periplasm] + Shikimate [periplasm] → H+ [cytosol] + Shikimate [cytosol]
   Genes: WP_011004277.1

164. Sulfite transport via ABC system (periplasm)
   ATP [cytosol] + H2O [cytosol] + Sulfite [periplasm] → ADP [cytosol] + H+ [cytosol] + Phosphate [cytosol] + Sulfite [cytosol]
   Genes: WP_011001285.1 and WP_011001294.1 and WP_011001295.1 and WP_011001296.1

165. Spermidine transport via ABC system (periplasm), EC 3.6.3.31
   ATP [cytosol] + H2O [cytosol] + Spermidine [periplasm] → ADP [cytosol] + H+ [cytosol] + Phosphate [cytosol] + Spermidine [cytosol]
   Genes: WP_011001732.1 or WP_011002844.1 or (WP_011001729.1 and WP_011001732.1) or (WP_011001731.1 and WP_011002844.1) or (WP_011001670.1 and WP_011001671.1 and WP_011001672.1 and WP_028853175.1)

166. Succinate transport via proton symport (2 H) (periplasm)
   2 H+ [periplasm] + Succinate [periplasm] → 2 H+ [cytosol] + Succinate [cytosol]
   Genes: WP_011000294.1

167. Sucrose transport via PEP:Pyr  (periplasm)
   Phosphoenolpyruvate [cytosol] + Sucrose [periplasm] → Pyruvate [cytosol] + Sucrose 6-phosphate [cytosol]
   Genes: WP_011004567.1 or (WP_011000311.1 and WP_011000312.1)

168. Sulfoacetate transport via ABC system (periplasm)
   ATP [cytosol] + H2O [cytosol] + Sulfoacetate [periplasm] → ADP [cytosol] + H+ [cytosol] + Phosphate [cytosol] + Sulfoacetate [cytosol]
   Genes: WP_011001287.1 or WP_011001290.1 or (WP_011001287.1 and WP_011001290.1) or (WP_011004754.1 and WP_011004755.1) or (WP_011001287.1 and WP_011001289.1 and WP_011001290.1)

169. T4HCINNM transport via diffusion  periplasm
   Trans 4 Hydroxycinnamate [periplasm] ⇌ Trans 4 Hydroxycinnamate [cytosol]

170. Taurine transport via ABC system (periplasm), EC 3.6.3.36
   ATP [cytosol] + H2O [cytosol] + Taurine [periplasm] → ADP [cytosol] + H+ [cytosol] + Phosphate [cytosol] + Taurine [cytosol]
   Genes: WP_011003253.1 or (WP_011001150.1 and WP_011003253.1) or (WP_011004754.1 and WP_011004755.1) or (WP_011001289.1 and WP_011001290.1 and WP_011004633.1)

171. Trehalose transport via PEP:Pyr PTS (periplasm), EC 2.7.1.69
   Phosphoenolpyruvate [cytosol] + Trehalose [periplasm] → Pyruvate [cytosol] + Alpha,alpha'-Trehalose 6-phosphate [cytosol]
   Genes: WP_011000311.1 or (WP_011000311.1 and WP_011000312.1)

172. L-tryptophan reversible transport via proton symport (periplasm)
   H+ [periplasm] + L-Tryptophan [periplasm] ⇌ H+ [cytosol] + L-Tryptophan [cytosol]
   Genes: WP_011002040.1

173. L-tyrosine reversible transport via proton symport (periplasm)
   H+ [periplasm] + L-Tyrosine [periplasm] ⇌ H+ [cytosol] + L-Tyrosine [cytosol]
   Genes: WP_011002040.1

174. UHBZ1t LPAREN pp RPAREN
   H+ [periplasm] + 4-Hydroxybenzoate [periplasm] ⇌ 4-Hydroxybenzoate [cytosol] + H+ [cytosol]
   Genes: WP_011001043.1

175. L-valine transport via ABC system (periplasm)
   ATP [cytosol] + H2O [cytosol] + L-Valine [periplasm] → ADP [cytosol] + H+ [cytosol] + Phosphate [cytosol] + L-Valine [cytosol]
   Genes: (WP_011002187.1 and WP_086004969.1) or (WP_011001692.1 and WP_011002357.1 and WP_011004838.1) or (WP_011001692.1 and WP_011003335.1 and WP_011003337.1) or (WP_011001692.1 and WP_011003337.1 and WP_011004838.1) or (WP_011001689.1 and WP_011001692.1 and WP_011003337.1 and WP_011004838.1) or (WP_011001692.1 and WP_011002359.1 and WP_011003337.1 and WP_011004838.1) or (WP_011001692.1 and WP_011003335.1 and WP_011003337.1 and WP_011004838.1) or (WP_011001692.1 and WP_011002357.1 and WP_011002358.1 and WP_011002359.1 and WP_011003184.1) or (WP_011001692.1 and WP_011002357.1 and WP_011002358.1 and WP_011002359.1 and WP_011004838.1) or (WP_011002357.1 and WP_011002358.1 and WP_011002359.1 and WP_016724145.1 and WP_021155331.1) or (WP_011002357.1 and WP_011003212.1 and WP_011003336.1 and WP_011004003.1 and WP_011004005.1)

176. L-valine reversible transport via proton symport (periplasm)
   H+ [periplasm] + L-Valine [periplasm] ⇌ H+ [cytosol] + L-Valine [cytosol]
   Genes: WP_086005000.1

177. D-xylose transport via ABC system (periplasm)
   ATP [cytosol] + H2O [cytosol] + D-Xylose [periplasm] → ADP [cytosol] + H+ [cytosol] + Phosphate [cytosol] + D-Xylose [cytosol]
   Genes: WP_011004878.1 or WP_011004879.1 or (WP_011004878.1 and WP_011004879.1) or (WP_011004878.1 and WP_011004879.1 and WP_011004880.1)

178. Zinc transport out via antiport (periplasm)
   Zinc [cytosol] + H+ [periplasm] + Potassium [periplasm] → H+ [cytosol] + Potassium [cytosol] + Zinc [periplasm]
   Genes: WP_011001594.1 or (WP_011001594.1 and WP_011002970.1) or (WP_011003831.1 and WP_011003833.1 and WP_011004331.1) or (WP_011002970.1 and WP_011003831.1 and WP_011003833.1 and WP_011004331.1)

179. L-arabinose transport via ABC system (periplasm), EC 3.6.3.17
   ATP [cytosol] + H2O [cytosol] + L-Arabinose [periplasm] → ADP [cytosol] + L-Arabinose [cytosol] + H+ [cytosol] + Phosphate [cytosol]
   Genes: (WP_011002663.1 and WP_011002665.1) or (WP_011002664.1 and WP_011002665.1) or (WP_011002663.1 and WP_011002664.1 and WP_011002665.1)

180. L-arabinose transport via proton antiport (periplasm)
   L-Arabinose [cytosol] + H+ [periplasm] → H+ [cytosol] + L-Arabinose [periplasm]
   Genes: WP_011000174.1 or WP_011001103.1

181. L-arginine transport via ABC system (periplasm), EC 3.6.3.21
   ATP [cytosol] + H2O [cytosol] + L-Arginine [periplasm] → ADP [cytosol] + L-Arginine [cytosol] + H+ [cytosol] + Phosphate [cytosol]
   Genes: WP_011003288.1 or WP_011003290.1 or WP_011004224.1 or (WP_011002037.1 and WP_011003785.1) or (WP_011002187.1 and WP_086004969.1) or (WP_011003290.1 and WP_011004224.1)

182. L-arginine transport out via proton antiport (cytoplasm to periplasm)
   L-Arginine [cytosol] + H+ [periplasm] → H+ [cytosol] + L-Arginine [periplasm]
   Genes: WP_011000348.1 or WP_011001959.1

183. Chromate transport via ABC system (periplasm)
   ATP [cytosol] + H2O [cytosol] + Chromate [periplasm] → ADP [cytosol] + H+ [cytosol] + Phosphate [cytosol] + Chromate [cytosol]
   Genes: WP_011001285.1 and WP_011001294.1 and WP_011001295.1 and WP_011001296.1

184. Chromate transport out via proton antiport (cytoplasm to periplasm)
   H+ [periplasm] + Chromate [cytosol] → H+ [cytosol] + Chromate [periplasm]
   Genes: WP_011003856.1

185. L-cysteine export via ABC system (cytoplasm to periplasm), EC 3.6.3.21
   ATP [cytosol] + L-Cysteine [cytosol] + H2O [cytosol] → ADP [cytosol] + H+ [cytosol] + Phosphate [cytosol] + L-Cysteine [periplasm]
   Genes: WP_043876968.1

186. L-cysteine uptake via ABC system (periplasm), EC 3.6.3.21
   ATP [cytosol] + H2O [cytosol] + L-Cysteine [periplasm] → ADP [cytosol] + L-Cysteine [cytosol] + H+ [cytosol] + Phosphate [cytosol]
   Genes: WP_011003288.1 and WP_011003289.1 and WP_011003786.1

187. L-cysteine export via facilitated transport
   L-Cysteine [cytosol] → L-Cysteine [periplasm]
   Genes: WP_019717202.1 or WP_086004968.1

188. D-arabinose transport via ABC system (periplasm)
   ATP [cytosol] + H2O [cytosol] + D Arabinose [periplasm] → ADP [cytosol] + H+ [cytosol] + Phosphate [cytosol] + D Arabinose [cytosol]
   Genes: (WP_011002663.1 and WP_011002665.1) or (WP_011002664.1 and WP_011002665.1) or (WP_011002663.1 and WP_011002664.1 and WP_011002665.1)

189. D-arabinose transport via proton antiport (periplasm)
   H+ [periplasm] + D Arabinose [cytosol] → H+ [cytosol] + D Arabinose [periplasm]
   Genes: WP_011000174.1 or WP_011000966.1

190. Iron (II) transport via ABC system (GTP) (periplasm)
   GTP [cytosol] + H2O [cytosol] + Fe2+ [periplasm] → Fe2+ [cytosol] + GDP [cytosol] + H+ [cytosol] + Phosphate [cytosol]
   Genes: WP_023470297.1

191. Iron(II) transport out via antiport (periplasm)
   Fe2+ [cytosol] + H+ [periplasm] + Potassium [periplasm] → H+ [cytosol] + Potassium [cytosol] + Fe2+ [periplasm]
   Genes: WP_011001594.1 or (WP_011001594.1 and WP_011002970.1) or (WP_011003831.1 and WP_011003833.1 and WP_011004331.1) or (WP_011002970.1 and WP_011003831.1 and WP_011003833.1 and WP_011004331.1)

192. Glutathione export via ABC system (cytoplasm to periplasm)
   ATP [cytosol] + Reduced glutathione [cytosol] + H2O [cytosol] → ADP [cytosol] + H+ [cytosol] + Phosphate [cytosol] + Reduced glutathione [periplasm]
   Genes: WP_043876968.1

193. Reduced glutathione via ABC system (periplasm)
   ATP [cytosol] + H2O [cytosol] + Reduced glutathione [periplasm] → ADP [cytosol] + Reduced glutathione [cytosol] + H+ [cytosol] + Phosphate [cytosol]
   Genes: (WP_011001328.1 and WP_011001329.1 and WP_011001330.1) or (WP_011001328.1 and WP_011001330.1 and WP_011001331.1) or (WP_011001328.1 and WP_011001329.1 and WP_011001330.1 and WP_011001331.1)

194. Indole transport via proton symport, irreversible (periplasm)
   H+ [cytosol] + Indole [cytosol] → H+ [periplasm] + Indole [periplasm]
   Genes: WP_010999978.1 or (WP_010999978.1 and WP_011000650.1) or (WP_010999978.1 and WP_011004116.1) or (WP_010999978.1 and WP_011000650.1 and WP_011004116.1)

195. Indole transport via proton symport, reversible (periplasm)
   H+ [periplasm] + Indole [periplasm] ⇌ H+ [cytosol] + Indole [cytosol]

196. L-lysine transport via ABC system (periplasm), EC 3.6.3.21
   ATP [cytosol] + H2O [cytosol] + L-Lysine [periplasm] → ADP [cytosol] + H+ [cytosol] + L-Lysine [cytosol] + Phosphate [cytosol]
   Genes: WP_011002037.1 or WP_011003288.1 or (WP_011000466.1 and WP_011002187.1) or (WP_011002037.1 and WP_011003785.1)

197. L-lysine transport out via proton antiport (cytoplasm to periplasm)
   L-Lysine [cytosol] + H+ [periplasm] → H+ [cytosol] + L-Lysine [periplasm]
   Genes: WP_011000348.1 or WP_011000379.1 or WP_011001959.1

198. L-lysine transport in via proton symport (periplasm)
   H+ [periplasm] + L-Lysine [periplasm] → H+ [cytosol] + L-Lysine [cytosol]
   Genes: WP_011001696.1

199. Melibiose transport in via symport (periplasm)
   H+ [periplasm] + Melibiose [periplasm] → H+ [cytosol] + Melibiose [cytosol]

200. Melibiose transport in via antiport (periplasm)
   Melibiose [cytosol] + H+ [periplasm] → H+ [cytosol] + Melibiose [periplasm]
   Genes: WP_011000174.1 or WP_011001103.1

201. L-threonine transport via ABC system (periplasm)
   ATP [cytosol] + H2O [cytosol] + L-Threonine [periplasm] → ADP [cytosol] + H+ [cytosol] + Phosphate [cytosol] + L-Threonine [cytosol]
   Genes: (WP_011001692.1 and WP_011002357.1 and WP_011004838.1) or (WP_011001692.1 and WP_011003335.1 and WP_011003337.1) or (WP_011001692.1 and WP_011003337.1 and WP_011004838.1) or (WP_011001689.1 and WP_011001692.1 and WP_011003337.1 and WP_011004838.1) or (WP_011001692.1 and WP_011002359.1 and WP_011003337.1 and WP_011004838.1) or (WP_011001692.1 and WP_011003335.1 and WP_011003337.1 and WP_011004838.1) or (WP_011001692.1 and WP_011002357.1 and WP_011002358.1 and WP_011002359.1 and WP_011004838.1) or (WP_011002357.1 and WP_011002358.1 and WP_011002359.1 and WP_016724145.1 and WP_021155331.1)

202. L-threonine efflux transport via proton antiport (periplasm)
   L-Threonine [cytosol] + H+ [periplasm] → H+ [cytosol] + L-Threonine [periplasm]
   Genes: WP_011002709.1 or WP_011004315.1

Subsystem: Transport, Inner Membrane